487215.4 (emmamglass/PATHGENN): genome-scale metabolic model of Streptococcus pyogenes Alab49
File 487215.4.sbml in the GitHub repository emmamglass/PATHGENN.

The model has 774 reactions, 873 metabolites and 578 genes. Metabolites by compartment: cytosol 844, extracellular 29.
The model file names no subsystems; reactions are grouped by the subsystem or pathway that their identifiers have in BiGG, VMH, KEGG or MetaCyc, so a group may be only a fragment of its pathway.

Subsystems (reactions, genes):
- Purine metabolism: 75, 70
- Pyrimidine metabolism: 63, 47
- Exchange and demand reactions: 56, 0
- Reactions with no subsystem: 39, 76
- Fatty acid biosynthesis: 36, 13
- Glycolysis / Gluconeogenesis: 24, 32
- Transport: 24, 0
- Metabolism of xenobiotics by cytochrome P450: 21, 5
- Cysteine and methionine metabolism: 17, 20
- Galactose metabolism: 16, 32
- Pentose phosphate pathway: 15, 22
- Phenylalanine, tyrosine and tryptophan biosynthesis: 14, 18
- One carbon pool by folate: 14, 11
- Arginine and proline metabolism: 13, 15
- Nicotinate and nicotinamide metabolism: 13, 16
- Amino sugar and nucleotide sugar metabolism: 12, 13
- Folate biosynthesis: 12, 9
- Starch and sucrose metabolism: 12, 14
- Terpenoid backbone biosynthesis: 12, 11
- Glycerophospholipid metabolism: 10, 9
- Alanine, aspartate and glutamate metabolism: 10, 14
- Valine, leucine and isoleucine degradation: 10, 3
- Phenylalanine metabolism: 9, 13
- Drug metabolism - other enzymes: 9, 10
- Pyruvate metabolism: 9, 19
- Fatty acid elongation: 9, 5
- Pantothenate and CoA biosynthesis: 9, 7
- Fructose and mannose metabolism: 8, 15
- Chloroalkane and chloroalkene degradation: 7, 5
- Methane metabolism: 7, 6
- Peptidoglycan biosynthesis: 7, 8
- Streptomycin biosynthesis: 7, 11
- Ubiquinone and other terpenoid-quinone biosynthesis: 7, 3
- Glycine, serine and threonine metabolism: 7, 10
- Pentose and glucuronate interconversions: 6, 8
- Butanoate metabolism: 6, 6
- Selenocompound metabolism: 5, 13
- Glycerolipid metabolism: 5, 8
- Histidine metabolism: 5, 6
- Limonene and pinene degradation: 5, 3
- Porphyrin and chlorophyll metabolism: 5, 8
- Propanoate metabolism: 5, 10
- Vitamin B6 metabolism: 5, 3
- Chlorocyclohexane and chlorobenzene degradation: 5, 3
- Aminobenzoate degradation: 4, 11
- Riboflavin metabolism: 4, 8
- Drug metabolism - cytochrome P450: 4, 4
- Inositol phosphate metabolism: 4, 3
- Glutathione metabolism: 4, 4
- Sulfur metabolism: 3, 4
- Fatty Acid Degradation: 3, 7
- Lysine biosynthesis: 3, 9
- Nitrotoluene degradation: 3, 2
- Synthesis and degradation of ketone bodies: 3, 4
- D-Alanine metabolism: 3, 4
- Glyoxylate and dicarboxylate metabolism: 3, 4
- Benzoate degradation: 3, 3
- Xylene degradation: 3, 3
- D-Glutamine and D-glutamate metabolism: 3, 4
- Thiamine metabolism: 3, 3
- Styrene degradation: 2, 6
- Tryptophan metabolism: 2, 5
- Phenylpropanoid biosynthesis: 2, 2
- Aminoacyl-tRNA biosynthesis: 2, 3
- Carbon fixation in photosynthetic organisms: 2, 3
- Nitrogen metabolism: 2, 6
- Ascorbate and aldarate metabolism: 2, 9
- Naphthalene degradation: 2, 3
- Taurine and hypotaurine metabolism: 2, 3
- Arachidonic acid metabolism: 2, 2
- Sphingolipid metabolism: 2, 3
- Cyanoamino acid metabolism: 2, 1
- Lipoic acid metabolism: 2, 3
- Biotin metabolism: 2, 1
- Lysine degradation: 2, 5
- Citrate cycle (TCA cycle): 1, 2
- superpathway of seleno-compound metabolism: 1, 1
- Biosynthesis of ansamycins: 1, 2
- citrate lyase activation: 1, 3
- pyruvate fermentation to acetate and lactate I: 1, 4
- enterobacterial common antigen biosynthesis: 1, 1
- Tyrosine metabolism: 1, 3
- Retinol metabolism: 1, 3
- Caprolactam degradation: 1, 2
- lactose degradation II: 1, 2
- cyanate degradation: 1, 1
- N-Glycan biosynthesis: 1, 4
- glycerol degradation V: 1, 3
- Glycosphingolipid biosynthesis - ganglio series: 1, 2
- Biosynthesis of unsaturated fatty acids: 1, 2
- Lipopolysaccharide biosynthesis: 1, 1
- superpathway of cytosolic glycolysis (plants), pyruvate dehydrogenase and TCA cycle: 1, 1
- beta-Alanine metabolism: 1, 1
- unsaturated, even numbered fatty acid beta-oxidation: 1, 1
- molybdenum cofactor biosynthesis: 1, 2
- Valine, leucine and isoleucine biosynthesis: 1, 1
- Biosynthesis of vancomycin group antibiotics: 1, 1
- trehalose degradation I (low osmolarity): 1, 1
- Steroid hormone biosynthesis: 1, 1
- iron reduction and absorption: 1, 0
- C4 photosynthetic carbon assimilation cycle, NAD-ME type: 1, 0

Biomass reaction Biomass Reaction: 0.4 Protein biosynthesis + 0.15 RNA transcription + 0.05 DNA replication + 0.05 Lipid + 0.2 Cell Wall polymer + 0.2 Cofactor Pool + 20 H2O + 20 ATP => Biomass + 20 ADP + 20 Phosphate